Purine synthesis in Salmonella enterica subsp enterica serovar Enteritidis str CVM 81 2490
Subsystem of AGORA2 Salmonella enterica subsp enterica serovar Enteritidis str CVM 81 2490, a genome-scale metabolic model of Salmonella enterica subsp enterica serovar Enteritidis str CVM 81 2490, version 2.01. It holds 13 reactions and 12 genes.

- N6-(1,2-Dicarboxyethyl)-AMP <-> AMP + Fumarate in the cytosol. adenylsuccinate lyase (EC 4.3.2.2), encoded by SEEE2490_RS28280. Rhea 16856; KEGG R01083; MetaNetX MNXR95493.
- (S)-2-[5-Amino-1-(5-phospho-D-ribosyl)imidazole-4-carboxamido]succinate <-> 5-Amino-1-(5-Phospho-D-ribosyl)imidazole-4-carboxamide + Fumarate in the cytosol. adenylosuccinate lyase (EC 4.3.2.2), encoded by SEEE2490_RS28280. MetaNetX MNXR95494.
- 10-Formyltetrahydrofolate + 5-Amino-1-(5-Phospho-D-ribosyl)imidazole-4-carboxamide <-> 5-Formamido-1-(5-phospho-D-ribosyl)imidazole-4-carboxamide + 5,6,7,8-Tetrahydrofolate in the cytosol. Phosphoribosylaminoimidazolecarboxamide Formyltransferase (EC 2.1.2.3), encoded by 925131.3.498_12.peg. Rhea 22195; KEGG R04560; MetaNetX MNXR95639.
- H2O + IMP <-> 5-Formamido-1-(5-phospho-D-ribosyl)imidazole-4-carboxamide in the cytosol. IMP Cyclohydrolase (EC 2.1.2.3, 3.5.4.10), encoded by 925131.3.498_12.peg. Rhea 18448; KEGG R01127; MetaNetX MNXR100783.
- L-glutamine + H2O + 5-Phospho-alpha-D-ribose 1-diphosphate -> L-glutamate + Diphosphate + 5-Phospho-beta-D-ribosylamine in the cytosol. Glutamine Phosphoribosyldiphosphate Amidotransferase (EC 2.4.2.14), encoded by 925131.3.562.peg. Rhea 14908; KEGG R01072; MetaNetX MNXR100287.
- ATP + Glycine + 5-Phospho-beta-D-ribosylamine -> ADP + N1-(5-Phospho-D-ribosyl)glycinamide + H+ + phosphate in the cytosol. phosphoribosylglycinamide synthetase (EC 6.3.4.13), encoded by 925131.3.497.peg. MetaNetX MNXR69784.
- 10-Formyltetrahydrofolate + N1-(5-Phospho-D-ribosyl)glycinamide -> N2-Formyl-N1-(5-phospho-D-ribosyl)glycinamide + H+ + 5,6,7,8-Tetrahydrofolate in the cytosol. phosphoribosylglycinamide formyltransferase, irreversible (EC 2.1.2.2), encoded by 925131.3.2615_4.peg or 925131.3.2928_3.peg. MetaNetX MNXR2551.
- ATP + N2-Formyl-N1-(5-phospho-D-ribosyl)glycinamide + L-glutamine + H2O -> ADP + 2-(Formamido)-N1-(5-phospho-D-ribosyl)acetamidine + L-glutamate + H+ + phosphate in the cytosol. Phosphoribosylformylglycinamidine Synthase (EC 6.3.5.3), encoded by 925131.3.195_5_6.peg or 925131.3.195_5_6.peg. MetaNetX MNXR103165.
- ATP + 2-(Formamido)-N1-(5-phospho-D-ribosyl)acetamidine -> ADP + 5-amino-1-(5-phospho-D-ribosyl)imidazole + 2 H+ + phosphate in the cytosol. phosphoribosylaminoimidazole synthase (EC 6.3.3.1), encoded by 925131.3.2929_8.peg. MetaNetX MNXR103157.
- 5-amino-1-(5-phospho-D-ribosyl)imidazole + ATP + Bicarbonate -> 5-amino-1-(5-phospho-D-ribosyl)imidazole-4-carboxylate + ADP + H+ + phosphate in the cytosol. Phosphoribosylaminoimidazole carboxylase (EC 4.1.1.21), encoded by 925131.3.1635_15.peg. MetaNetX MNXR79878.
- 5-amino-1-(5-phospho-D-ribosyl)imidazole-4-carboxylate + L-aspartate + ATP -> (S)-2-[5-Amino-1-(5-phospho-D-ribosyl)imidazole-4-carboxamido]succinate + ADP + H+ + phosphate in the cytosol. phosphoribosylaminoimidazolesuccinocarboxamide synthase (EC 6.3.2.6), encoded by 925131.3.2944_10.peg. MetaNetX MNXR103158.
- ATP + Formate + N1-(5-Phospho-D-ribosyl)glycinamide -> ADP + N2-Formyl-N1-(5-phospho-D-ribosyl)glycinamide + H+ + phosphate in the cytosol. GAR transformylase-T (EC 2.1.2.-), encoded by SEEE2490_RS36265. MetaNetX MNXR2552.
- ATP + Inosine -> ADP + H+ + IMP in the cytosol. Insosine Kinase (EC 2.7.1.73), encoded by SEEE2490_RS31440. Rhea 21143; KEGG R01131; MetaNetX MNXR100845.

Genes: SEEE2490_RS28280, 925131.3.498_12.peg, 925131.3.1635_15.peg, 925131.3.2615_4.peg, 925131.3.2928_3.peg, SEEE2490_RS36265, 925131.3.562.peg, SEEE2490_RS31440, 925131.3.497.peg, 925131.3.2929_8.peg, 925131.3.2944_10.peg, 925131.3.195_5_6.peg